Purine metabolism in Bifidobacteriaceae bacterium NR016
Subsystem of 2026093.4 (emmamglass/Gardnerella_Pangenome), a genome-scale metabolic model of Bifidobacteriaceae bacterium NR016. It holds 71 reactions and 79 genes.
The model file names no subsystems; reactions are grouped by the subsystem or pathway that their identifiers have in BiGG, VMH, KEGG or MetaCyc, so a group may be only a fragment of its pathway.
The model names genes by KEGG entries, such as gva:HMPREF0424_1271. These are probably homologs, not this organism's own genes.

1. Deoxyadenosine 5'-Triphosphate:Dna Deoxynucleotidyltransferase (Dna-Directed) (rxn05816_c), EC 2.7.7.7
   PPi -> dATP  (cytosol)
   Genes: gva:HMPREF0424_1271 or rus:RBI_I01690 or sti:Sthe_0940 or gva:HMPREF0424_0044 or gva:HMPREF0424_0941 or sphd:HY78_02190 or san:gbs1312 or gva:HMPREF0424_0126 or gva:HMPREF0424_1114 or hcv:FTV88_1571 or hho:HydHO_0530 or gva:HMPREF0424_0617 or pcar:PC2016_2069 or gva:HMPREF0424_0468

2. dATP:pyruvate 2-O-phosphotransferase (rxn35439_c), EC 2.7.1.40
   Phosphoenolpyruvate + H+ + dADP <-> Pyruvate + dATP  (cytosol)
   Genes: gva:HMPREF0424_0607

3. GTP:pyruvate 2-O-phosphotransferase (rxn35442_c), EC 2.7.1.40
   GDP + Phosphoenolpyruvate + H+ <-> Pyruvate + GTP  (cytosol)
   Genes: gva:HMPREF0424_0607

4. dATP:pyruvate O2-phosphotransferase (rxn35430_c), EC 2.7.1.40
   Phosphoenolpyruvate + H+ + dGDP <-> Pyruvate + dGTP  (cytosol)
   Genes: gva:HMPREF0424_0607

5. 2'-Deoxyguanosine 5'-triphosphate diphosphohydrolase (rxn32974_c), EC 3.6.1.-, 3.6.1.19
   H2O + dGTP -> PPi + 2 H+ + dGMP  (cytosol)
   Genes: cst:CLOST_0588 or hadh:FRZ61_49710 or gva:HMPREF0424_0340

6. Dgmp Phosphotransferase (rxn32939_c), EC 2.7.4.12, 2.7.4.8
   dGMP + ATP + H+ <-> dGDP + ADP  (cytosol)
   Genes: gva:HMPREF0424_0915

7. 2'-Deoxyguanosine 5'-diphosphate:oxidized-thioredoxin (rxn30429_c), EC 1.17.4.1
   GDP + trdrd <-> H2O + dGDP + trdox  (cytosol)
   Genes: gva:HMPREF0424_0177 or kcr:Kcr_0134 or jpo:G7058_09485 or gva:HMPREF0424_0176

8. 2'-Deoxyadenosine 5'-diphosphate:oxidized-thioredoxin (rxn30428_c), EC 1.17.4.1
   ADP + trdrd <-> H2O + dADP + trdox  (cytosol)
   Genes: gva:HMPREF0424_0177 or kcr:Kcr_0134 or jpo:G7058_09485 or gva:HMPREF0424_0176

9. Atp:Damp Phosphotransferase (rxn32473_c), EC 2.7.4.11, 2.7.4.3
   dAMP + ATP + H+ <-> dADP + ADP  (cytosol)
   Genes: gva:HMPREF0424_0272

10. 2'-Deoxyguanosine 5'-monophosphate phosphohydrolase (rxn32378_c), EC 3.1.3.5
   H2O + dGMP -> Deoxyguanosine + Phosphate  (cytosol)
   Genes: bana:BARAN1_0251

11. dGTP triphosphohydrolase (rxn01352_c), EC 3.1.5.1
   H2O + dGTP <-> Triphosphate + Deoxyguanosine + H+  (cytosol)
   Genes: gva:HMPREF0424_1051

12. Deoxyguanosine 5'-Triphosphate:Dna Deoxynucleotidyltransferase (Dna-Directed) (rxn05817_c), EC 2.7.7.7
   PPi -> dGTP  (cytosol)
   Genes: gva:HMPREF0424_1271 or rus:RBI_I01690 or sti:Sthe_0940 or gva:HMPREF0424_0044 or gva:HMPREF0424_0941 or sphd:HY78_02190 or san:gbs1312 or gva:HMPREF0424_0126 or gva:HMPREF0424_1114 or hcv:FTV88_1571 or hho:HydHO_0530 or gva:HMPREF0424_0617 or pcar:PC2016_2069 or gva:HMPREF0424_0468

13. AMP polynucleotidylexotransferase (rxn38266_c), EC 2.7.7.19, 2.7.7.48, 2.7.7.6
   PPi -> ATP  (cytosol)
   Genes: gva:HMPREF0424_1168 or gva:HMPREF0424_0914 or gva:HMPREF0424_0277 or gva:HMPREF0424_1169

14. Gtp:Rna Guanylyltransferase (Dna-Directed) (rxn05846_c), EC 2.7.7.48, 2.7.7.6
   PPi -> GTP  (cytosol)
   Genes: gva:HMPREF0424_1168 or gva:HMPREF0424_0914 or gva:HMPREF0424_0277 or gva:HMPREF0424_1169

15. Adenylate Cyclase, Nucleus (rxn35429_c), EC 4.6.1.1
   ATP -> cAMP + PPi + H+  (cytosol)
   Genes: aba:Acid345_2395 or ter:Tery_3412 or arp:NIES39_A07050 or lfs:HFV01_24045

16. Guanylate Cyclase, Nucleus (rxn35443_c), EC 4.6.1.1, 4.6.1.2
   GTP -> cGMP + PPi + H+  (cytosol)
   Genes: aba:Acid345_2395 or ter:Tery_3412 or arp:NIES39_A07050 or lfs:HFV01_24045

17. Adenylokinase (rxn27685_c), EC 2.7.4.3
   ATP + AMP + H+ <-> 2 ADP  (cytosol)
   Genes: gva:HMPREF0424_0272

18. 3.6.4.9-RXN (rxn38233_c), EC 3.6.1.15, 3.6.1.3, 3.6.1.5
   H2O + ATP -> ADP + Phosphate + H+  (cytosol)
   Genes: opr:Ocepr_0567 or mbur:EQU24_09900 or cki:Calkr_2296 or cmq:B840_02390

19. Adp-Ribose Pyrophosphatase (rxn28560_c), EC 3.6.1.-, 3.6.1.13, 3.6.1.21
   ADPribose + H2O -> AMP + 2 H+ + ribose-5-phosphate  (cytosol)
   Genes: ffo:FFONT_0714

20. Phosphoribosylaminoimidazole-Succinocarboxamide Synthetase (rxn37546_c), EC 6.3.2.6
   L-Aspartate + 5'-Phosphoribosyl-4-carboxy-5-aminoimidazole + ATP -> SAICAR + ADP + Phosphate + 2 H+  (cytosol)
   Genes: gva:HMPREF0424_1030

21. 6-N-(1,2-Dicarboxyethyl)Amp Amp-Lyase (rxn35698_c), EC 4.3.2.2
   SAICAR <-> Fumarate + AICAR  (cytosol)
   Genes: gva:HMPREF0424_0707

22. 6-N-(1,2-dicarboxyethyl)AMP AMP-lyase (rxn27708_c), EC 4.3.2.2
   Adenylosuccinate <-> AMP + Fumarate  (cytosol)
   Genes: gva:HMPREF0424_0707

23. 10-Formyltetrahydrofolate:5'-phosphoribosyl-5-amino-4- (rxn27692_c), EC 2.1.2.3
   AICAR + 10-Formyltetrahydrofolate <-> FAICAR + Tetrahydrofolate  (cytosol)
   Genes: gva:HMPREF0424_0832

24. Phosphoribosylglycinamide Formyltransferase (rxn32750_c), EC 2.1.2.2
   10-Formyltetrahydrofolate + GAR <-> H+ + Tetrahydrofolate + N-Formyl-GAR  (cytosol)
   Genes: gva:HMPREF0424_1029

25. Phosphoribosylformylglycinamidine Synthase (rxn32174_c), EC 6.3.5.3
   H2O + ATP + L-Glutamine + N-Formyl-GAR -> ADP + Phosphate + L-Glutamate + H+ + 5'-Phosphoribosylformylglycinamidine  (cytosol)
   Genes: gva:HMPREF0424_1031

26. Phosphoribosylformylglycinamidine Cyclo-Ligase (rxn32851_c), EC 6.3.3.1
   ATP + 5'-Phosphoribosylformylglycinamidine <-> ADP + AIR + Phosphate + H+  (cytosol)
   Genes: ruk:A4V00_16220 or gva:HMPREF0424_1033 or clt:CM240_2724 or bpro:PMF13cell1_05378

27. 5-Amino-1-(5-Phospho-D-Ribosyl)Imidazole:Carbon-Dioxide Ligase (Adp-Forming) (rxn05114_c), EC 6.3.4.18
   ATP + H2CO3 + AIR -> 5-phosphoribosyl-5-carboxyaminoimidazole + ADP + Phosphate + 2 H+  (cytosol)
   Genes: gva:HMPREF0424_1039

28. IMP 1,2-hydrolase (decyclizing) (rxn30710_c), EC 2.1.2.3, 3.5.4.10
   FAICAR -> IMP + H2O  (cytosol)
   Genes: gva:HMPREF0424_0832

29. 5'-AMP nucleotidase (rxn30907_c), EC 3.1.3.5, 3.1.3.99
   H2O + IMP <-> Inosine + Phosphate  (cytosol)
   Genes: bana:BARAN1_0251

30. Inosinase (rxn37600_c), EC 3.2.2.1, 3.2.2.2
   H2O + Inosine <-> HYXN + beta-D-Ribofuranose  (cytosol)
   Genes: gva:HMPREF0424_0577 or gva:HMPREF0424_0319

31. Hypoxanthine Phosphoribosyltransferase (rxn32969_c), EC 2.4.2.8
   HYXN + PRPP -> PPi + H+ + IMP  (cytosol)
   Genes: gva:HMPREF0424_1133

32. IMP dehydrogenase (rxn27944_c), EC 1.1.1.205
   H2O + NAD + IMP <-> NADH + H+ + XMP  (cytosol)
   Genes: gva:HMPREF0424_1082 or gva:HMPREF0424_0814

33. Gmp Synthetase (rxn27919_c), EC 6.3.4.1, 6.3.5.2
   XMP + ATP + NH3 -> GMP + PPi + AMP + 3 H+  (cytosol)
   Genes: gva:HMPREF0424_0626

34. Guanylate Kinase (rxn32176_c), EC 2.7.4.8
   ATP + H+ + GMP <-> GDP + ADP  (cytosol)
   Genes: gva:HMPREF0424_0915

35. 5'-AMP nucleotidase (rxn30908_c), EC 3.1.3.5
   H2O + GMP <-> Guanosine + Phosphate  (cytosol)
   Genes: bana:BARAN1_0251

36. Guanosine ribohydrolase (rxn15229_c), EC 3.2.2.1
   H2O + Guanosine <-> Guanine + beta-D-Ribofuranose  (cytosol)
   Genes: gva:HMPREF0424_0577 or gva:HMPREF0424_0319

37. Diphosphate 5-Phospho-Alpha-D-Ribosyltransferase (rxn32386_c), EC 2.4.2.22, 2.4.2.7, 2.4.2.8
   Guanine + PRPP -> PPi + H+ + GMP  (cytosol)
   Genes: gva:HMPREF0424_1133 or gva:HMPREF0424_0834 or gva:HMPREF0424_0364 or syf:Synpcc7942_2454

38. Guanine Deaminase (rxn33256_c), EC 3.5.4.3
   H2O + H+ + Guanine -> NH3 + XAN  (cytosol)
   Genes: rru:Rru_A0650

39. Xmp:Pyrophosphate Phosphoribosyltransferase (rxn33365_c), EC 2.4.2.22, 2.4.2.8
   XAN + PRPP -> PPi + H+ + XMP  (cytosol)
   Genes: gva:HMPREF0424_1133 or gva:HMPREF0424_0364

40. GMP synthase (rxn38134_c), EC 6.3.5.2
   H2O + ATP + L-Glutamine + XMP -> PPi + AMP + L-Glutamate + 3 H+ + GMP  (cytosol)
   Genes: gva:HMPREF0424_0626

41. Xanthosine 5'-Phosphate Phosphohydrolase (rxn33762_c), EC 3.1.3.5
   H2O + XMP -> Xanthosine + Phosphate  (cytosol)
   Genes: bana:BARAN1_0251

42. RXN0-363 (rxn32246_c), EC 3.2.2.1, 3.2.2.8
   H2O + Xanthosine <-> D-Ribose + XAN  (cytosol)
   Genes: gva:HMPREF0424_0577 or gva:HMPREF0424_0319

43. N-Ribosyladenine Ribohydrolase (rxn37586_c), EC 3.2.2.1, 3.2.2.7
   H2O + Adenosine <-> Adenine + beta-D-Ribofuranose  (cytosol)
   Genes: gva:HMPREF0424_0577 or gva:HMPREF0424_0319

44. ADENPRIBOSYLTRAN-RXN (rxn38024_c), EC 2.4.2.7, 2.4.2.8
   Adenine + PRPP -> PPi + AMP + H+  (cytosol)
   Genes: gva:HMPREF0424_1133 or gva:HMPREF0424_0834 or syf:Synpcc7942_2454

45. Amp Phosphoribohydrolase (rxn15018_c), EC 3.2.2.4
   H2O + AMP <-> alpha-D-Ribose 5-phosphate + Adenine  (cytosol)
   Genes: xpo:XPG1_2741

46. ADENYLOSUCCINATE-SYNTHASE-RXN (rxn27686_c), EC 6.3.4.4
   GTP + L-Aspartate + IMP -> Phosphate + GDP + 2 H+ + Adenylosuccinate  (cytosol)
   Genes: gva:HMPREF0424_0115

47. 5-carboxyamino-1-(5-phospho-D-ribosyl)imidazole carboxymutase (rxn05115_c), EC 5.4.99.18
   5'-Phosphoribosyl-4-carboxy-5-aminoimidazole -> 5-phosphoribosyl-5-carboxyaminoimidazole + H+  (cytosol)
   Genes: gva:HMPREF0424_1038

48. P1,P4-Bis(5'-nucleosyl)-tetraphosphate nucleotidohydrolase (rxn02020_c), EC 3.6.1.17
   XppppX + H2O -> XTP + H+ + XMP  (cytosol)
   Genes: tth:TT_C1859 or pas:Pars_2202

49. XTP pyrophosphohydrolase (rxn01962_c), EC 3.6.1.-, 3.6.1.19, 3.6.1.66
   XTP + H2O -> PPi + 2 H+ + XMP  (cytosol)
   Genes: cst:CLOST_0588 or hadh:FRZ61_49710 or gva:HMPREF0424_0340

50. Bis(5'-Nucleosyl)-Tetraphosphatase (Asymmetrical) (rxn32324_c), EC 3.6.1.17
   GppppG + H2O -> GTP + H+ + GMP  (cytosol)
   Genes: tth:TT_C1859 or pas:Pars_2202

51. Polyribonucleotide:Phosphate Guanylyltransferase (rxn05844_c), EC 2.7.7.8
   Phosphate -> GDP  (cytosol)
   Genes: gva:HMPREF0424_0213

52. Polyribonucleotide:Phosphate Adenylyltransferase (rxn05842_c), EC 2.7.7.8
   Phosphate -> ADP  (cytosol)
   Genes: gva:HMPREF0424_0213

53. Gtp Diphosphokinase (rxn33193_c), EC 2.7.6.5
   ATP + GTP <-> AMP + 2 H+ + Guanosine 5'-triphosphate,3'-diphosphate  (cytosol)
   Genes: gva:HMPREF0424_0704 or gva:HMPREF0424_1091

54. Guanosine-5'-Triphosphate,3'-Diphosphate Pyrophosphatase (rxn33412_c), EC 3.6.1.11, 3.6.1.40
   Guanosine 5'-triphosphate,3'-diphosphate + H2O -> Guanosine 3',5'-bis(diphosphate) + Phosphate + H+  (cytosol)
   Genes: gva:HMPREF0424_0667

55. Guanosine-3',5'-bis(diphosphate) 3'-pyrophosphohydrolase (rxn33062_c), EC 3.1.7.2
   H2O + Guanosine 3',5'-bis(diphosphate) -> PPi + GDP  (cytosol)
   Genes: gva:HMPREF0424_0704

56. Sulfate Adenylyltransferase (rxn33490_c), EC 2.7.7.4
   APS + PPi -> ATP + Sulfate  (cytosol)
   Genes: chn:A605_12790 or pcay:FRD00_13355 or rpd:RPD_1153 or nio:NITINOP_1277 or pmob:HG718_01310 or rpe:RPE_1761

57. Adenylylsulfate Kinase (rxn27688_c), EC 2.7.1.25
   ATP + APS <-> 3-phosphoadenylylsulfate + ADP + H+  (cytosol)
   Genes: pcay:FRD00_13355 or rpd:RPD_1153 or nio:NITINOP_1277 or pmob:HG718_01310 or rpe:RPE_1761

58. APS:ATP adenylyltransferase (rxn35431_c), EC 2.7.7.53
   ATP + APS -> Sulfate + H+ + AppppA  (cytosol)
   Genes: marm:YQ22_15820

59. P1,P4-Bis(5'-Adenosyl)-Tetraphosphate Adenylohydrolase (rxn00133_c), EC 3.6.1.17, 3.6.1.61
   AppppA + H2O <-> ATP + AMP + H+  (cytosol)
   Genes: tth:TT_C1859 or pas:Pars_2202

60. ADP:ATP adenylyltransferase (rxn35428_c), EC 2.7.7.53
   ATP + ADP -> Phosphate + H+ + AppppA  (cytosol)
   Genes: marm:YQ22_15820

61. 2'-Deoxyinosine-5'-triphosphate pyrophosphohydrolase (rxn02518_c), EC 3.6.1.-, 3.6.1.19
   dITP + H2O -> dIMP + PPi + 2 H+  (cytosol)
   Genes: cst:CLOST_0588 or hadh:FRZ61_49710 or gva:HMPREF0424_0340

62. GTP diphosphohydrolase (diphosphate-forming) (rxn33568_c), EC 3.6.1.19, 3.6.1.8
   H2O + GTP -> PPi + 2 H+ + GMP  (cytosol)
   Genes: cst:CLOST_0588 or hadh:FRZ61_49710 or gva:HMPREF0424_0340

63. Inosine 5'-triphosphate pyrophosphohydrolase (rxn32148_c), EC 3.6.1.-, 3.6.1.19, 3.6.1.8
   ITP + H2O -> PPi + 2 H+ + IMP  (cytosol)
   Genes: cst:CLOST_0588 or hadh:FRZ61_49710 or gva:HMPREF0424_0340

64. 5'-Nucleotidase (rxn31973_c), EC 3.1.3.5
   H2O + AMP -> Adenosine + Phosphate  (cytosol)
   Genes: bana:BARAN1_0251

65. 1-(5'-Phosphoribosyl)-5-Amino-4-Imidazolecarboxamide:Pyrophosphate Phosphoribosyltransferase (rxn03039_c), EC 2.4.2.7
   5-Amino-4-imidazolecarboxyamide + PRPP -> AICAR + PPi + H+  (cytosol)
   Genes: gva:HMPREF0424_0834 or syf:Synpcc7942_2454

66. Allantoinase (rxn19141_c), EC 3.5.2.5
   (S)-(+)-allantoin + H2O -> H+ + Allantoate  (cytosol)
   Genes: gva:HMPREF0424_0775

67. Allantoate deiminase (rxn33359_c), EC 3.5.3.9
   Allantoate + H2O + 2 H+ <-> Ureidoglycine + CO2 + NH3  (cytosol)
   Genes: gva:HMPREF0424_0773

68. Glutamine Ribosylpyrophosphate 5-Phosphate Amidotransferase (rxn28100_c), EC 2.4.2.14
   H2O + L-Glutamine + PRPP -> PPi + L-Glutamate + H+ + 5-Phosphoribosylamine  (cytosol)
   Genes: gva:HMPREF0424_1032

69. Phosphoribosylglycinamide Synthetase (rxn27916_c), EC 6.3.4.13
   5-Phosphoribosylamine + ATP + Glycine -> ADP + Phosphate + H+ + GAR  (cytosol)
   Genes: gva:HMPREF0424_1034

70. 2'-Deoxyadenosine 5'-monophosphate phosphohydrolase (rxn33474_c), EC 3.1.3.5
   H2O + dAMP -> Deoxyadenosine + Phosphate  (cytosol)
   Genes: bana:BARAN1_0251

71. ATP:deoxyadenosine 5'-phosphotransferase (rxn01508_c), EC 2.7.1.76
   ATP + Deoxyadenosine <-> ADP + H+ + dAMP  (cytosol)